Pathway: Ribosome - Staphylococcus lugdunensis N920143
KEGG pathway sln03010
Organism: Staphylococcus lugdunensis N920143 (Prokaryotes > Bacteria > Bacilli > Staphylococcus)
Genes are placed on KEGG's reference pathway by orthology. The organism may not use every step.
Class: Genetic Information Processing > Translation

[Genes]
16S_rRNA-1: 16S ribosomal RNA [K01977]
16S_rRNA-2: 16S ribosomal RNA [K01977]
16S_rRNA-3: 16S ribosomal RNA [K01977]
16S_rRNA-4: 16S ribosomal RNA [K01977]
partial_16S_rRNA: partial 16S ribosomal RNA [K01977]
23S_rRNA-1: 23S ribosomal RNA [K01980]
23S_rRNA-2: 23S ribosomal RNA [K01980]
23S_rRNA-3: 23S ribosomal RNA [K01980]
23S_rRNA-4: 23S ribosomal RNA [K01980]
partial_23S_rRNA: partial 23S ribosomal RNA [K01980]
5S_rRNA-1: 5S ribosomal RNA [K01985]
5S_rRNA-2: 5S ribosomal RNA [K01985]
5S_rRNA-3: 5S ribosomal RNA [K01985]
5S_rRNA-4: 5S ribosomal RNA [K01985]
5S_rRNA-5: 5S ribosomal RNA [K01985]
5S_rRNA-6: 5S ribosomal RNA [K01985]
SLUG_14290: putative 30S ribosomal protein S1 [K02945]
rpsB (SLUG_16410): 30S ribosomal protein S2 [K02967]
rpsC (SLUG_07750): 30S ribosomal protein S3 [K02982]
rpsD (SLUG_12090): 30S ribosomal protein S4 [K02986]
rpsE (SLUG_07860): 30S ribosomal protein S5 [K02988]
rpsF (SLUG_23890): 30S ribosomal protein S6 [K02990]
rpsG (SLUG_22610): 30S ribosomal protein S7 [K02992]
rpsH (SLUG_07830): 30S ribosomal protein S8 [K02994]
rpsI (SLUG_08020): 30S ribosomal protein S9 [K02996]
rpsJ (SLUG_07680): 30S ribosomal protein S10 [K02946]
rpsK (SLUG_07940): 30S ribosomal protein S11 [K02948]
rpsL (SLUG_22620): 30S ribosomal protein S12 [K02950]
rpsM (SLUG_07930): 30S ribosomal protein S13 [K02952]
rpsN (SLUG_07820): 30S ribosomal protein S14 [K02954]
SLUG_15630: 30S ribosomal protein S14 [K02954]
rpsO (SLUG_16230): 30S ribosomal protein S15 [K02956]
rpsP (SLUG_16610): 30S ribosomal protein S16 [K02959]
rpsQ (SLUG_07780): 30S ribosomal protein S17 [K02961]
rpsR (SLUG_23870): 30S ribosomal protein S18 [K02963]
rpsS (SLUG_07730): 30S ribosomal protein S19 [K02965]
rpsT (SLUG_13260): putative 30S ribosomal protein S20 [K02968]
rpsU (SLUG_13360): 30S ribosomal protein S21 [K02970]
rplA (SLUG_22690): 50S ribosomal protein L1 [K02863]
rplB (SLUG_07720): 50S ribosomal protein L2 [K02886]
rplC (SLUG_07690): 50S ribosomal protein L3 [K02906]
rplD (SLUG_07700): 50S ribosomal protein L4 [K02926]
rplE (SLUG_07810): 50S ribosomal protein L5 [K02931]
rplF (SLUG_07840): 50S ribosomal protein L6 [K02933]
SLUG_22630: putative ribosomal protein [K07590]
rplI (SLUG_00140): 50S ribosomal protein L9 [K02939]
rplJ (SLUG_22680): 50S ribosomal protein L10 [K02864]
rplK (SLUG_22700): 50S ribosomal protein L11 [K02867]
rplL (SLUG_22670): 50S ribosomal protein L7/L12 [K02935]
rplM (SLUG_08010): 50S ribosomal protein L13 [K02871]
rplN (SLUG_07790): 50S ribosomal protein L14 [K02874]
rplO (SLUG_07880): 50S ribosomal protein L15 [K02876]
rplP (SLUG_07760): 50S ribosomal protein L16 [K02878]
rplQ (SLUG_07960): 50S ribosomal protein L17 [K02879]
rplR (SLUG_07850): 50S ribosomal protein L18 [K02881]
rplS (SLUG_16580): 50S ribosomal protein L19 [K02884]
rplT (SLUG_12480): 50S ribosomal protein L20 [K02887]
rplU (SLUG_12710): 50S ribosomal protein L21 [K02888]
rplV (SLUG_07740): 50S ribosomal protein L22 [K02890]
rplW (SLUG_07710): 50S ribosomal protein L23 [K02892]
rplX (SLUG_07800): 50S ribosomal protein L24 [K02895]
rplY (SLUG_23070): putative 50S ribosomal protein L25 [K02897]
rpmA (SLUG_12730): 50S ribosomal protein L27 [K02899]
rpmB (SLUG_16790): 50S ribosomal protein L28 [K02902]
rpmC (SLUG_07770): 50S ribosomal protein L29 [K02904]
rpmD (SLUG_07870): 50S ribosomal protein L30 [K02907]
rpmE (SLUG_09470): putative 50S ribosomal protein L31 [K02909]
rpmF (SLUG_17420): 50S ribosomal protein L32 [K02911]
rpmG1 (SLUG_13600): 50S ribosomal protein L33 type 1 [K02913]
rpmG2 (SLUG_15640): 50S ribosomal protein L33 type 2 [K02913]
rpmH (SLUG_24410): 50S ribosomal protein L34 [K02914]
rpmI (SLUG_12470): 50S ribosomal protein L35 [K02916]
rpmJ (SLUG_07920): 50S ribosomal protein L36 [K02919]
